MetaCyc:TCA cycle II (plants and fungi) in an organism or community that the file does not name
Subsystem of Model Exported from COBRA Toolbox (emilpaulitz/PCM), a genome-scale metabolic model of an organism or community that the file does not name. It holds 8 reactions and 2 genes.

1. 2-oxoglutarate:NAD+ 2-oxidoreductase (CoA-succinylating);, EC 1.2.1.105
   alpha-Ketoglutarate, 2-Oxoglutarate + Coenzyme A + Nicotinamide adenine dinucleotide + 0.447474 prot_standard → Nicotinamide adenine dinucleotide - reduced + Succinyl-CoA + CO2, carbon dioxide  (chloroplast)
   Rhea 27786, 27787; KEGG R08549; MetaNetX MNXR190634
   Note: Evidence and GPR from Uniprot or BRENDA

2. (S)-malate:NAD+ oxidoreductase, EC 1.1.1.37
   Malate + Nicotinamide adenine dinucleotide + 0.00206286 prot_G00726 → Nicotinamide adenine dinucleotide - reduced + Oxaloacetate + H+, proton  (chloroplast)
   Genes: ATTul_0_3G42780
   Rhea 21432, 21433; KEGG R00342; MetaNetX MNXR101439

3. (S)-malate:NAD+ oxidoreductase (reversible), EC 1.1.1.37
   Nicotinamide adenine dinucleotide - reduced + Oxaloacetate + H+, proton + 0.0021426 prot_G00726 → Malate + Nicotinamide adenine dinucleotide  (chloroplast)
   Genes: ATTul_0_3G42780
   Rhea 21432, 21433; KEGG R00342; MetaNetX MNXR101439

4. (S)-malate hydro-lyase (fumarate-forming), EC 4.2.1.2
   Malate + 0.447474 prot_standard → H2O, water + Fumarate  (chloroplast)
   Rhea 12460, 12461; KEGG R01082; MetaNetX MNXR99705
   Note: Imported from aragem model, gpr from Uniprot

5. acetyl-CoA:oxaloacetate C-acetyltransferase (thioester-hydrolysing), EC 2.3.3.1, 2.3.3.3, 2.3.3.5, 2.3.3.16
   H2O, water + [FA0705] CoA 2:0 [Acetyl coenzyme A] + Oxaloacetate + 0.447474 prot_standard → H+, proton + Citrate + Coenzyme A  (chloroplast)
   Rhea 16845, 16846; KEGG R00351; MetaNetX MNXR190844

6. citrate hydro-lyase (cis-aconitate-forming), EC 4.2.1.3
   Citrate + 4.73255 prot_G00651 → H2O, water + cis-Aconitate  (chloroplast)
   Genes: ATTul_0_2G13810
   Rhea 10228, 10229; KEGG R01325; MetaNetX MNXR154367

7. (S)-malate hydro-lyase (fumarate-forming) (reversible), EC 4.2.1.2
   H2O, water + Fumarate + 0.447474 prot_standard → Malate  (chloroplast)
   Rhea 12460, 12461; KEGG R01082; MetaNetX MNXR99705
   Note: Imported from aragem model, gpr from Uniprot

8. citrate hydro-lyase (cis-aconitate-forming) (reversible), EC 4.2.1.3
   H2O, water + cis-Aconitate + 4.82356 prot_G00651 → Citrate  (chloroplast)
   Genes: ATTul_0_2G13810
   Rhea 10228, 10229; KEGG R01325; MetaNetX MNXR154367